Folate Metabolism in an organism or community that the file does not name
Subsystem of P3_H11 (Mvgnu/glyclact), a genome-scale metabolic model of an organism or community that the file does not name. It holds 8 reactions and 6 genes.
The model file names no subsystems; reactions are grouped by the subsystem or pathway that their identifiers have in BiGG, VMH, KEGG or MetaCyc, so a group may be only a fragment of its pathway.

- Folate + NADPH + H+ -> 7,8-Dihydrofolate + NADP+ in the cytosol. Folate reductase (EC 1.5.1.3), encoded by FBBCLEJG_00639. Rhea 31103, 31104; KEGG R02236; MetaNetX MNXR97400.
- ATP + Formate + 5,6,7,8-Tetrahydrofolate -> 10-Formyltetrahydrofolate + ADP + Phosphate in the cytosol. Formate-tetrahydrofolate ligase (EC 6.3.4.3), encoded by FBBCLEJG_01652. Rhea 20221, 20222; KEGG R00943; MetaNetX MNXR99672.
- H2O + 5,10-Methenyltetrahydrofolate <-> 10-Formyltetrahydrofolate + H+ in the cytosol. Methenyltetrahydrofolate cyclohydrolase (EC 1.5.1.15, 3.5.4.9), encoded by FBBCLEJG_01562. Rhea 23700, 23701; KEGG R01655; MetaNetX MNXR101748.
- Glycolaldehyde + H2O + NAD+ -> Glycolate + 2 H+ + NADH in the cytosol. Glycolaldehyde dehydrogenase (EC 1.2.1.21), no gene assigned. Rhea 20001, 20002; KEGG R01333; MetaNetX MNXR100060.
- 2 Amino 4 hydroxy 6 hydroxymethyl 7 8 dihydropteridine + ATP -> 2 Amino 4 hydroxy 6 hydroxymethyl 7 8 dihydropteridine diphosphate + AMP + H+ in the cytosol. 2-amino-4-hydroxy-6-hydroxymethyldihydropteridine diphosphokinase, encoded by FBBCLEJG_00644. MetaNetX MNXR138523.
- 2 Amino 4 hydroxy 6 hydroxymethyl 7 8 dihydropteridine diphosphate + 4-Aminobenzoate -> Dihydropteroate + Diphosphate in the cytosol. Dihydropteroate synthase (EC 2.5.1.15), encoded by FBBCLEJG_00645. MetaNetX MNXR143108.
- 5,10-Methylenetetrahydrofolate + NADP+ <-> 5,10-Methenyltetrahydrofolate + NADPH in the cytosol. Methylenetetrahydrofolate dehydrogenase (NADP) (EC 1.5.1.5), encoded by FBBCLEJG_01562. Rhea 22812, 22813; KEGG R01220; MetaNetX MNXR101749.
- 2 H+ + 5,10-Methylenetetrahydrofolate + NADPH -> 5-Methyltetrahydrofolate + NADP+ in the cytosol. 5 10 methylenetetrahydrofolatereductase  NADPH (EC 1.5.1.20), encoded by FBBCLEJG_01394. Rhea 19817, 19818; KEGG R01224; MetaNetX MNXR101752.

Genes: FBBCLEJG_00645, FBBCLEJG_00639, FBBCLEJG_01652, FBBCLEJG_00644, FBBCLEJG_01562, FBBCLEJG_01394